One subsystem of Lu2019 - Genome scale metabolic model for Saccharomyces cerevisiae - yeastGEM8.5.0 (BioModels BIOMD0000001063), a genome-scale metabolic model of Saccharomyces cerevisiae: 10 reactions and 11 genes.
The model assigns no subsystems; reactions are grouped by the KEGG pathway of their KEGG reaction, so a group may be only a fragment of its pathway.

- ergosta-5,7,24(28)-trien-3beta-ol + H+ + NADPH + oxygen -> ergosta-5,7,22,24(28)-tetraen-3beta-ol + 2 H2O + NADP(+) in the cytoplasm. C-22 sterol desaturase (NADP) (EC 1.14.19.41), encoded by ERG5.
- 3-dehydro-4-methylzymosterol + H+ + NADPH -> 4alpha-methylzymosterol + NADP(+) in the cytoplasm. C-3 sterol keto reductase (4-methylzymosterol) (EC 1.1.1.270), encoded by ERG27.
- ergosta-5,7,22,24(28)-tetraen-3beta-ol + H+ + NADPH -> ergosterol + NADP(+) in the endoplasmic reticulum. C-s24 sterol reductase (EC 1.3.1.71), encoded by ERG4.
- (S)-2,3-epoxysqualene -> lanosterol in the cytoplasm. lanosterol synthase (EC 5.4.99.7), encoded by ERG7.
- 2 H+ + lanosterol + 3 NADPH + 3 oxygen -> 4,4-dimethyl-5alpha-cholesta-8,14,24-trien-3beta-ol + formate + 4 H2O + 3 NADP(+) in the cytoplasm. cytochrome P450 lanosterol 14-alpha-demethylase (NADP) (EC 1.14.13.70, 1.6.2.4), encoded by ERG11 and NCP1. PMID 10622712.
- 4,4-dimethyl-5alpha-cholesta-8,14,24-trien-3beta-ol + H+ + NADPH -> 14-demethyllanosterol + NADP(+) in the cytoplasm. C-14 sterol reductase (EC 1.3.1.70), encoded by ERG24.
- 14-demethyllanosterol [cytoplasm] + 5 H+ [cytoplasm] + 3 oxygen [cytoplasm] + 6 Ferrocytochrome b5 [endoplasmic reticulum membrane] -> 4beta-methylzymosterol-4alpha-carboxylic acid [cytoplasm] + 4 H2O [cytoplasm] + 6 Ferricytochrome b5 [endoplasmic reticulum membrane]. C-4 sterol methyl oxidase (4,4-dimethylzymosterol) (EC 1.14.13.72), encoded by ERG25. model.S(601,217) curated (PR #222)
- S-adenosyl-L-methionine + zymosterol -> fecosterol + H+ + S-adenosyl-L-homocysteine in the cytoplasm. S-adenosyl-methionine delta-24-sterol-c-methyltransferase (EC 2.1.1.41), encoded by ERG6.
- fecosterol -> episterol in the cytoplasm. C-8 sterol isomerase (EC 5.-.-.-), encoded by ERG2.
- H+ + NADPH + oxygen + squalene -> (S)-2,3-epoxysqualene + H2O + NADP(+) in the endoplasmic reticulum. squalene epoxidase (NADP) (EC 1.14.14.17), encoded by ERG1. PMID 10622712.

Subsystem: Steroid biosynthesis